Heme synthesis in Cutibacterium acnes HL043PA2
Subsystem of AGORA2 Cutibacterium acnes HL043PA2, a genome-scale metabolic model of Cutibacterium acnes HL043PA2, version 2.01. It holds 10 reactions and 11 genes.

1. glutamate-1-semialdehyde aminotransferase, EC 5.4.3.8
   L-Glutamate 1-semialdehyde <-> 5-Amino-4-oxopentanoate  (cytosol)
   Genes: HMPREF9571_RS10350

2. Porphobilinogen Synthase, EC 4.2.1.24
   2 5-Amino-4-oxopentanoate -> 2 Water + proton + Porphobilinogen  (cytosol)
   Genes: HMPREF9571_RS10345

3. Hydroxymethylbilane Synthase, EC 2.5.1.61, 4.3.1.8
   Water + 4 Porphobilinogen -> Hydroxymethylbilane + 4 Ammonium  (cytosol)
   Genes: HMPREF9571_RS10335

4. Uroporphyrinogen-Iii Synthase, EC 4.2.1.75
   Hydroxymethylbilane -> Water + Uroporphyrinogen III  (cytosol)
   Genes: HMPREF9571_RS10260 or HMPREF9571_RS10340

5. Uroporphyrinogen Decarboxylase (Uroporphyrinogen Iii), EC 4.1.1.37
   4 proton + Uroporphyrinogen III -> 4 Carbon dioxide + Coproporphyrinogen III  (cytosol)
   Genes: HMPREF9571_RS10325

6. Coproporphyrinogen Oxidase (O2 Required), EC 1.3.3.3
   Coproporphyrinogen III + 2 proton + O2 -> 2 Carbon dioxide + 2 Water + Protoporphyrinogen IX  (cytosol)
   Genes: HMPREF9571_RS03840

7. protoporphyrin hydrolase, EC 1.3.3.4
   3 O2 + 2 Protoporphyrinogen IX -> 6 Water + 2 Protoporphyrin  (cytosol)
   Genes: HMPREF9571_RS10330 or HMPREF9571_RS07500

8. Ferrochelatase, Cytosol
   Fe2+ + Protoporphyrin -> 2 proton + Protoheme  (cytosol)
   Genes: HMPREF9571_RS10315

9. Heme O synthase, EC 2.5.1.-
   Farnesyl diphosphate + Water + Protoheme -> Heme O + Diphosphate  (cytosol)
   Genes: HMPREF9571_RS01245

10. uroporphyrinogen decarboxylase (uroporphyrinogen I), EC 4.1.1.37
   UroporphyrinogenI + 4 proton -> 4 Carbon dioxide + Coproporphyrinogen I  (cytosol)
   Genes: HMPREF9571_RS10325